Cysteine Metabolism in an organism or community that the file does not name
Subsystem of pig_core (SizheQiu/PigGEM2025), a genome-scale metabolic model of an organism or community that the file does not name. It holds 10 reactions and 26 genes.
The model file names no subsystems; reactions are grouped by the subsystem or pathway that their identifiers have in BiGG, VMH, KEGG or MetaCyc, so a group may be only a fragment of its pathway.

- L-Cysteate + 2-Oxoglutarate ⇌ 3-Sulfopyruvate + L-Glutamate in the cytosol. L-Cysteate:2-oxoglutarate aminotransferase (EC 2.6.1.1), encoded by NP_999092.1.
- 2-Oxoglutarate + L-Cysteine ⇌ L-Glutamate + Mercaptopyruvate in the cytosol. Cysteine transaminase (EC 2.6.1.1, 2.6.1.3), encoded by NP_999092.1.
- H+ + Mercaptopyruvate + NADH ⇌ 3-Mercaptolactate + NAD+ in the cytosol. 3-Mercaptolactate:NAD+ oxidoreductase irreversible (EC 1.1.1.27), encoded by XP_020938923.1 or XP_020938921.1 or XP_020938920.1 or XP_013849947.2 or XP_020933342.1 or NP_001182704.1 or XP_020933337.1 or XP_020947911.1 or NP_001106758.1 or XP_013843801.1 or XP_020933349.1 or XP_020933337.1 or NP_001182704.1 or XP_020933342.1 or XP_020937318.1 or XP_020937314.1 or XP_020937310.1 or NP_001165834.1 or XP_013849955.2 or XP_020947911.1 or NP_001106758.1 or NP_001302607.1 or XP_013843801.1 or NP_001302607.1 or XP_013849955.2 or XP_020937310.1 or XP_020937318.1 or XP_020937314.1 or NP_001165834.1 or XP_020933337.1 or NP_001182704.1 or XP_013843801.1 or XP_020947911.1 or NP_001106758.1 or XP_020933342.1 or XP_020933349.1 or XP_020937318.1 or XP_020937314.1 or NP_001165834.1 or XP_020933337.1 or NP_001182704.1 or XP_020947911.1 or NP_001106758.1 or XP_020933342.1 or XP_020933349.1 or NP_001302607.1 or XP_013849955.2 or XP_020937310.1 or XP_013843801.1 or XP_020937318.1 or XP_020937314.1 or NP_001165834.1 or XP_020947911.1 or NP_001106758.1 or XP_020933349.1 or XP_013843801.1 or XP_020933337.1 or NP_001182704.1 or XP_020933342.1 or XP_013849955.2 or XP_020937310.1 or NP_001302607.1 or NP_001302607.1 or XP_020933349.1 or XP_020947911.1 or XP_013843801.1 or NP_001106758.1 or XP_020937318.1 or XP_020937314.1 or XP_020937310.1 or NP_001165834.1 or XP_013849955.2 or NP_001182704.1 or XP_020933337.1 or XP_020933342.1.
- Hydrogen cyanide + Mercaptopyruvate → H+ + Pyruvate + Thiocyanate in the cytosol. 3-mercaptopyruvate sulfurtransferase (EC 2.8.1.2), encoded by XP_020947191.1 or XP_013852993.1 or XP_005663867.1 or XP_005663866.1.
- L-Cysteate + 2-Oxoglutarate ⇌ 3-Sulfopyruvate + L-Glutamate in the mitochondrion. Aspartate aminotransferase, cysteate forming, mitochondria (EC 2.6.1.1), encoded by NP_999093.1.
- 2-Oxoglutarate + L-Cysteine ⇌ L-Glutamate + Mercaptopyruvate in the mitochondrion. L-Cysteine:2-oxoglutarate aminotransferase (EC 2.6.1.1, 2.6.1.3), encoded by NP_999093.1.
- 2 Ferricytochrome c [mitochondrion] + H2O [cytosol] + Sulfite [cytosol] → 2 Ferrocytochrome C [mitochondrion] + 2 H+ [cytosol] + Sulfate [cytosol]. Sulfite oxidase (EC 1.8.2.1), encoded by XP_020946756.1 or XP_020946757.1 or NP_001231427.1.
- 3-Sulfino-L-alanine + 2-Oxoglutarate + H+ → 3-Sulfinopyruvate + L-Glutamate in the mitochondrion. 3-sulfino-alanine transaminase (irreversible), mitochondrial (EC 2.6.1.1), encoded by NP_999093.1.
- 3-Sulfino-L-alanine + 2-Oxoglutarate + H+ → 3-Sulfinopyruvate + L-Glutamate in the cytosol. 3-sulfino-alanine transaminase (irreversible) (EC 2.6.1.1), encoded by NP_999092.1.
- Hydrogen cyanide + Thiosulfate → H+ + Sulfite + Thiocyanate in the mitochondrion. Cyanide sulfurtransferase, mitochondrial (EC 2.8.1.1), encoded by XP_005663866.1 or XP_005663867.1 or XP_020947191.1 or XP_013852993.1.

Genes: NP_999092.1, NP_999093.1, XP_020946756.1, XP_020946757.1, NP_001231427.1, XP_020938923.1, XP_020938921.1, XP_020938920.1, XP_013849947.2, XP_020933342.1, NP_001182704.1, XP_020933337.1, XP_020947911.1, NP_001106758.1, XP_013843801.1, XP_020933349.1, XP_020937318.1, XP_020937314.1, XP_020937310.1, NP_001165834.1, XP_013849955.2, NP_001302607.1, XP_020947191.1, XP_013852993.1, XP_005663867.1, XP_005663866.1